GCA_003697165.2 (dienerlab/2026_strain_course): L-arginine degradation I (arginase pathway)
Organism: an organism or community that the file does not name
6 reactions and 4 genes.

1. L-Glutamate 5-semialdehyde:NAD+ oxidoreductase (rxn00183_c0), EC 1.2.1.88
   H2O + NAD + L-Glutamate5-semialdehyde → 2 H+ + NADH + L-Glutamate  (cytosol)
   Genes: CP033092_2_117 or CP033092_2_2327 or CP033092_2_2416 or CP033092_2_2861
   KEGG R00245; MetaNetX MNXR103352

2. (S)-1-pyrroline-5-carboxylate:NAD+ oxidoreductase (rxn00503_c0), EC 1.2.1.88
   2 H2O + NAD + 1-Pyrroline-5-carboxylate → H+ + NADH + L-Glutamate  (cytosol)
   Genes: CP033092_2_117 or CP033092_2_2327 or CP033092_2_2416 or CP033092_2_2861
   KEGG R00707; MetaNetX MNXR102301

3. (S)-1-pyrroline-5-carboxylate:NADP+ oxidoreductase (rxn00504_c0), EC 1.2.1.88
   2 H2O + NADP + 1-Pyrroline-5-carboxylate → H+ + NADPH + L-Glutamate  (cytosol)
   Genes: CP033092_2_117 or CP033092_2_2327 or CP033092_2_2416 or CP033092_2_2861
   KEGG R00708; MetaNetX MNXR106651

4. L-1-Pyrroline-3-hydroxy-5-carboxylate:NAD+ oxidoreductase (rxn03071_c0), EC 1.2.1.88
   2 H2O + NAD + 3-Hydroxy-L-1-pyrroline-5-carboxylate ⇌ H+ + NADH + 4-Hydroxy-L-glutamate  (cytosol)
   Genes: CP033092_2_117 or CP033092_2_2327 or CP033092_2_2416 or CP033092_2_2861

5. L-1-Pyrroline-3-hydroxy-5-carboxylate:NADP+ oxidoreductase (rxn03072_c0), EC 1.2.1.88
   2 H2O + NADP + 3-Hydroxy-L-1-pyrroline-5-carboxylate ⇌ H+ + NADPH + 4-Hydroxy-L-glutamate  (cytosol)
   Genes: CP033092_2_117 or CP033092_2_2327 or CP033092_2_2416 or CP033092_2_2861

6. L-erythro-4-Hydroxyglutamate:NAD+ oxidoreductase (rxn03424_c0), EC 1.2.1.88
   2 H+ + NADH + 4-Hydroxy-L-glutamate ⇌ H2O + NAD + L-4-Hydroxyglutamatesemialdehyde  (cytosol)
   Genes: CP033092_2_117 or CP033092_2_2327 or CP033092_2_2416 or CP033092_2_2861